# Porphyrin metabolism - Xanthomonas euvesicatoria pv. vesicatoria
KEGG pathway xcv00860
Organism: Xanthomonas euvesicatoria pv. vesicatoria (Prokaryotes > Bacteria > other Gammaproteobacteria > Xanthomonas)
Genes are placed on KEGG's reference pathway by orthology. The organism may not use every step.
Class: Metabolism > Metabolism of cofactors and vitamins

[Heme biosynthesis, plants and bacteria, glutamate => heme (module M00121, complete in this genome)]
1. L-Glutamate => L-Glutamyl-tRNA(Glu). tRNA(Glu) + L-Glutamate + ATP <=> L-Glutamyl-tRNA(Glu) + Diphosphate + AMP (R05578, EC 6.1.1.17). Catalysed by glutamyl-tRNA synthetase: gluS (XCV3007).
2. L-Glutamyl-tRNA(Glu) => (S)-4-Amino-5-oxopentanoate. L-Glutamyl-tRNA(Glu) + NADPH + H+ <=> (S)-4-Amino-5-oxopentanoate + tRNA(Glu) + NADP+ (R04109, EC 1.2.1.70). Catalysed by glutamyl-tRNA reductase: hemA (XCV0976).
3. (S)-4-Amino-5-oxopentanoate => 5-Aminolevulinate. 5-Aminolevulinate <=> (S)-4-Amino-5-oxopentanoate (R02272, EC 5.4.3.8). Catalysed by glutamate-1-semialdehyde 2,1-aminomutase: hemL (XCV3535), hemL (XCV4348).
4. 5-Aminolevulinate => Porphobilinogen. 2 5-Aminolevulinate <=> Porphobilinogen + 2 H2O (R00036, EC 4.2.1.24). Catalysed by porphobilinogen synthase: hemB (XCV4131).
5. Porphobilinogen => Hydroxymethylbilane. 4 Porphobilinogen + H2O <=> Hydroxymethylbilane + 4 Ammonia (R00084, EC 2.5.1.61). Catalysed by hydroxymethylbilane synthase: hemC (XCV0679).
6. Hydroxymethylbilane => Uroporphyrinogen III. Hydroxymethylbilane <=> Uroporphyrinogen III + H2O (R03165, EC 4.2.1.75). Catalysed by uroporphyrinogen-III synthase: hemD (XCV0201).
7. Uroporphyrinogen III => Coproporphyrinogen III. Uroporphyrinogen III <=> Coproporphyrinogen III + 4 CO2 (R03197, EC 4.1.1.37). Catalysed by uroporphyrinogen decarboxylase: heme (XCV3163).
8. Coproporphyrinogen III => Protoporphyrinogen IX. Coproporphyrinogen III + Oxygen <=> Protoporphyrinogen IX + 2 CO2 + 2 H2O (R03220, EC 1.3.3.3). Catalysed by coproporphyrinogen III oxidase: hemF (XCV4198).
9. Protoporphyrinogen IX => Protoporphyrin. Protoporphyrinogen IX + 3 Acceptor <=> Protoporphyrin + 3 Reduced acceptor (R12605, EC 1.3.99.-). Catalysed by protoporphyrinogen IX oxidase: XCV1459.
10. Protoporphyrin => Heme. Protoporphyrin + Fe2+ <=> Heme + 2 H+ (R00310, EC 4.98.1.1). Catalysed by protoporphyrin/coproporphyrin ferrochelatase: hemH (XCV4323).

[Cobalamin biosynthesis, cobyrinate a,c-diamide => cobalamin (module M00122, complete in this genome)]
1. Cob(II)yrinate a,c diamide => Adenosyl cobyrinate a,c diamide. 2 ATP + 2 Cob(II)yrinate a,c diamide + [Reduced NADPH---hemoprotein reductase] <=> 2 Triphosphate + 2 Adenosyl cobyrinate a,c diamide + [Oxidized NADPH---hemoprotein reductase] (R12184, EC 2.5.1.17). Catalysed by cob(I)alamin adenosyltransferase: XCV0905; cob(I)alamin adenosyltransferase: cobA (XCV3320).
2. Adenosyl cobyrinate a,c diamide => Adenosyl cobyrinate hexaamide. Adenosyl cobyrinate a,c diamide + 4 L-Glutamine + 4 ATP + 4 H2O <=> Adenosyl cobyrinate hexaamide + 4 L-Glutamate + 4 Orthophosphate + 4 ADP (R05225, EC 6.3.5.10). Catalysed by adenosylcobyric acid synthase: cobQ (XCV3317).
3. Adenosyl cobyrinate hexaamide => Adenosyl cobinamide. ATP + Adenosyl cobyrinate hexaamide + (R)-1-Aminopropan-2-ol <=> ADP + Orthophosphate + Adenosyl cobinamide (R07302, EC 6.3.1.10). Catalysed by cobalamin biosynthesis protein CobC: cobC (XCV3318); adenosylcobinamide-phosphate synthase: cobD (XCV3319).
4. Adenosyl cobinamide => Adenosyl cobinamide phosphate. Adenosyl cobinamide + ATP <=> Adenosyl cobinamide phosphate + ADP (R05221, EC 2.7.1.156). Catalysed by adenosylcobinamide kinase / adenosylcobinamide-phosphate guanylyltransferase: cobU (XCV3316). Alternatively: Adenosyl cobinamide + GTP <=> Adenosyl cobinamide phosphate + GDP (R06558, EC 2.7.1.156). Catalysed by adenosylcobinamide kinase / adenosylcobinamide-phosphate guanylyltransferase: cobU.
Alternative to steps 3-4: Adenosyl cobyrinate hexaamide => Adenosyl cobinamide phosphate. Adenosyl cobyrinate hexaamide + D-1-Aminopropan-2-ol O-phosphate + ATP <=> Adenosyl cobinamide phosphate + ADP + Orthophosphate (R06529, EC 6.3.1.10). Catalysed by cobalamin biosynthesis protein CobC: cobC; adenosylcobinamide-phosphate synthase: cobD.
5. Adenosyl cobinamide phosphate => Adenosine-GDP-cobinamide. Adenosyl cobinamide phosphate + GTP <=> Adenosine-GDP-cobinamide + Diphosphate (R05222, EC 2.7.7.62). Catalysed by adenosylcobinamide kinase / adenosylcobinamide-phosphate guanylyltransferase: cobU.
6. New starting compound: Dimethylbenzimidazole => N1-(5-Phospho-alpha-D-ribosyl)-5,6-dimethylbenzimidazole. Nicotinate D-ribonucleotide + Dimethylbenzimidazole <=> Nicotinate + N1-(5-Phospho-alpha-D-ribosyl)-5,6-dimethylbenzimidazole + H+ (R04148, EC 2.4.2.21). Catalysed by nicotinate-nucleotide--dimethylbenzimidazole phosphoribosyltransferase: cobT (XCV3315).
7. N1-(5-Phospho-alpha-D-ribosyl)-5,6-dimethylbenzimidazole => alpha-Ribazole. N1-(5-Phospho-alpha-D-ribosyl)-5,6-dimethylbenzimidazole + H2O <=> alpha-Ribazole + Orthophosphate (R04594, EC 3.1.3.73). Catalysed by alpha-ribazole phosphatase: XCV3314.
8. Adenosine-GDP-cobinamide + alpha-Ribazole => Cobamide coenzyme. Cobamide coenzyme + GMP <=> Adenosine-GDP-cobinamide + alpha-Ribazole (R05223, EC 2.7.8.26). Catalysed by adenosylcobinamide-GDP ribazoletransferase: cobS (XCV3313).

[Siroheme biosynthesis, glutamyl-tRNA => siroheme (module M00846, complete in this genome)]
1. L-Glutamyl-tRNA(Glu) => (S)-4-Amino-5-oxopentanoate. Reaction R04109 (hemA), as in step 2 of module M00121.
2. (S)-4-Amino-5-oxopentanoate => 5-Aminolevulinate. Reaction R02272 (hemL), as in step 3 of module M00121.
3. 5-Aminolevulinate => Porphobilinogen. Reaction R00036 (hemB), as in step 4 of module M00121.
4. Porphobilinogen => Hydroxymethylbilane. Reaction R00084 (hemC), as in step 5 of module M00121.
5. Hydroxymethylbilane => Uroporphyrinogen III. Reaction R03165 (hemD), as in step 6 of module M00121.
6. Uroporphyrinogen III => Precorrin 2. 2 S-Adenosyl-L-methionine + Uroporphyrinogen III <=> 2 S-Adenosyl-L-homocysteine + Precorrin 2 (R03194, EC 2.1.1.107). Catalysed by uroporphyrin-III C-methyltransferase / precorrin-2 dehydrogenase / sirohydrochlorin ferrochelatase: cysG (XCV3458); uroporphyrin-III C-methyltransferase: XCV2096; uroporphyrin-III C-methyltransferase: XCV0200.
7. Precorrin 2 => Sirohydrochlorin. Precorrin 2 + NAD+ <=> Sirohydrochlorin + NADH + H+ (R03947, EC 1.3.1.76). Catalysed by uroporphyrin-III C-methyltransferase / precorrin-2 dehydrogenase / sirohydrochlorin ferrochelatase: cysG; precorrin-2 dehydrogenase: XCV2089.
8. Sirohydrochlorin => Siroheme. Siroheme + 2 H+ <=> Fe2+ + Sirohydrochlorin (R02864, EC 4.99.1.4). Catalysed by uroporphyrin-III C-methyltransferase / precorrin-2 dehydrogenase / sirohydrochlorin ferrochelatase: cysG.

[Further reactions]
Coproporphyrin III => Fe-coproporphyrin III. Fe-coproporphyrin III + 2 H+ <=> Coproporphyrin III + Fe2+ (R11329, EC 4.99.1.9). Catalysed by protoporphyrin/coproporphyrin ferrochelatase: hemH.
Cob(I)yrinate a,c diamide => Adenosyl cobyrinate a,c diamide. Cob(I)yrinate a,c diamide + ATP <=> Adenosyl cobyrinate a,c diamide + Triphosphate (R05220, EC 2.5.1.17). Catalysed by cob(I)alamin adenosyltransferase: XCV0905; cob(I)alamin adenosyltransferase: cobA.
Uroporphyrinogen I => Coproporphyrinogen I. Uroporphyrinogen I <=> Coproporphyrinogen I + 4 CO2 (R04972, EC 4.1.1.37). Catalysed by uroporphyrinogen decarboxylase: heme.
Fe2+ => Fe3+. Oxygen + 4 Fe2+ + 4 H+ <=> 4 Fe3+ + 2 H2O (R00078, EC 1.16.3.1). Catalysed by bacterioferritin: brf (XCV1495), XCV1169, bfr (XCV0527).
Heme => Heme O. Heme + H2O + trans,trans-Farnesyl diphosphate <=> Heme O + Diphosphate (R07411, EC 2.5.1.141). Catalysed by heme o synthase: ctaB (XCV3997).
Heme O => Heme A. Heme O + H2O + 2 Acceptor <=> Heme A + 2 Reduced acceptor (R07412, EC 1.17.99.9). Catalysed by heme a synthase: XCV3998.
Cob(I)alamin => Cobamide coenzyme. ATP + Cob(I)alamin <=> Triphosphate + Cobamide coenzyme (R01492, EC 2.5.1.17). Catalysed by cob(I)alamin adenosyltransferase: XCV0905; cob(I)alamin adenosyltransferase: cobA.
Cobinamide => Adenosyl cobinamide. ATP + Cobinamide <=> Triphosphate + Adenosyl cobinamide (R07268, EC 2.5.1.17). Catalysed by cob(I)alamin adenosyltransferase: XCV0905; cob(I)alamin adenosyltransferase: cobA.

[Modules complete in this genome]
Heme biosynthesis, plants and bacteria, glutamate => heme (M00121)
Cobalamin biosynthesis, cobyrinate a,c-diamide => cobalamin (M00122)
Siroheme biosynthesis, glutamyl-tRNA => siroheme (M00846)
